Transport, Inner Membrane in Pseudoalteromonas phenolica
Subsystem of KBase model GCF_001444405.1, a genome-scale metabolic model of Pseudoalteromonas phenolica. It holds 7 reactions and 7 genes.
The model file names no subsystems; reactions are grouped by the subsystem or pathway that their identifiers have in BiGG, VMH, KEGG or MetaCyc, so a group may be only a fragment of its pathway.

reaction | equation | compartment | EC | gene rule | PMID
Cob(1)alamin transport via ABC system | H2O [cytosol] + ATP [cytosol] + Cbl [extracellular space] → ADP [cytosol] + Phosphate [cytosol] + H+ [cytosol] + Cbl [cytosol] | several | 3.6.3.33 | PP2015_RS13895 and PP2015_RS13860 and PP2015_RS14940 | -
Na+/glutamate symport | L-Glutamate [extracellular space] + Na+ [extracellular space] ⇌ L-Glutamate [cytosol] + Na+ [cytosol] | several | - | PP2015_RS11895 | -
arginine/ornithine antiporter | L-Arginine [extracellular space] + Ornithine [cytosol] ⇌ L-Arginine [cytosol] + Ornithine [extracellular space] | several | - | PP2015_RS13330 and PP2015_RS20590 | -
acetoacetate transport via proton symport | H+ [extracellular space] + Acetoacetate [extracellular space] ⇌ H+ [cytosol] + Acetoacetate [cytosol] | several | - | PP2015_RS01110 | -
Butyrate transport via proton symport, reversible | H+ [extracellular space] + Butyrate [extracellular space] ⇌ H+ [cytosol] + Butyrate [cytosol] | several | - | PP2015_RS01110 | -
D-glucose transport via PEP:Pyr PTS | D-Glucose [extracellular space] + Phosphoenolpyruvate [cytosol] → Pyruvate [cytosol] + D-glucose-6-phosphate [cytosol] | several | - | - | -
manganese transport in via proton symport | Mn2+ [extracellular space] + H+ [extracellular space] → Mn2+ [cytosol] + H+ [cytosol] | several | 2.A.55.-.- | - | -

Genes: PP2015_RS13895, PP2015_RS13860, PP2015_RS14940, PP2015_RS11895, PP2015_RS13330, PP2015_RS20590, PP2015_RS01110